# Virion - Bacteriophage lambda - Pseudomonas aeruginosa NCGM2.S1
KEGG pathway pnc03258
Organism: Pseudomonas aeruginosa NCGM2.S1 (Prokaryotes > Bacteria > other Gammaproteobacteria > Pseudomonas)
Genes are placed on KEGG's reference pathway by orthology. The organism may not use every step.
Class: Genetic Information Processing > Information processing in viruses

[Genes]
* NCGM2_1593: minor tail family protein [K26973]
* NCGM2_1594: minor tail family protein [K26974]
* NCGM2_1595: tail assembly protein [K26975]
